One subsystem of AGORA2 Bifidobacterium animalis lactis Bl 04 ATCC SD5219, a genome-scale metabolic model of Bifidobacterium animalis lactis Bl 04 ATCC SD5219, version 2.01: 5 reactions and 4 genes.

1. hydroxyethylthiazole kinase, EC 2.7.1.50
   4-Methyl-5-(2-hydroxyethyl)-thiazole + ATP => 4-Methyl-5-(2-phosphoethyl)-thiazole + ADP + H+  (cytosol)
   Genes: 580050.13.peg.1246

2. hydroxymethylpyrimidine kinase (ATP), EC 2.7.1.49
   4-Amino-5-hydroxymethyl-2-methylpyrimidine + ATP => 4-Amino-2-methyl-5-phosphomethylpyrimidine + ADP + H+  (cytosol)
   Genes: 580050.13.peg.1247

3. phosphomethylpyrimidine kinase, EC 2.7.4.7
   4-Amino-2-methyl-5-phosphomethylpyrimidine + ATP => 2-Methyl-4-amino-5-hydroxymethylpyrimidine diphosphate + ADP  (cytosol)
   Genes: 580050.3.1240_5_18.peg

4. Thiamine-phosphate diphosphorylase
   2-Methyl-4-amino-5-hydroxymethylpyrimidine diphosphate + 4-Methyl-5-[2-(phosphonooxy)ethyl]-1,3-thiazole-2-carboxylate + 2 H+ <=> CO2 + Diphosphate + Thiamin monophosphate  (cytosol)
   Genes: 580050.3.1240_5_18.peg

5. Thiamin Pyrophosphokinase (Ec 2.7.6.2)
   ATP + Thiamin => AMP + H+ + Thiamine diphosphate  (cytosol)
   Genes: 580050.13.peg.1167

Subsystem: Thiamine metabolism